One subsystem of KBase model GCF_001444445.1, a genome-scale metabolic model of Hoylesella enoeca: 4 reactions and 4 genes.
The model file names no subsystems; reactions are grouped by the subsystem or pathway that their identifiers have in BiGG, VMH, KEGG or MetaCyc, so a group may be only a fragment of its pathway.

1. (S)-methylmalonyl-CoA carboxy-lyase (propanoyl-CoA-forming), EC 4.1.1.41, 4.1.1.94, 7.2.4.3
   H+ + D-methylmalonyl-CoA -> CO2 + Propionyl-CoA  (cytosol)
   Genes: AS203_RS03710
   KEGG R00923

2. propanoyl-CoA:formate C-propanoyltransferase, EC 2.3.1.-, 2.3.1.54
   CoA + 2-Oxobutyrate <-> Formate + Propionyl-CoA  (cytosol)
   Genes: AS203_RS10210
   KEGG R06987

3. propanoyl-CoA:phosphate propanoyltransferase, EC 2.3.1.-, 2.3.1.222, 2.3.1.8
   Phosphate + Propionyl-CoA <-> CoA + Propionyl phosphate  (cytosol)
   Genes: AS203_RS00185
   KEGG R00921

4. ATP:propanoate phosphotransferase, EC 2.7.2.1, 2.7.2.15
   ATP + Propionate <-> ADP + Propionyl phosphate  (cytosol)
   Genes: AS203_RS00190
   KEGG R01353

Subsystem: Propanoate metabolism